A KEGG organism pathway
Organism: Cedecea neteri M006 (Prokaryotes > Bacteria > Enterobacteria > Cedecea)
Genes are placed on KEGG's reference pathway by orthology. The organism may not use every step.

[Reactions]
3-Hydroxyanthranilate => Cinnavalininate. 2 3-Hydroxyanthranilate + 4 Oxygen <=> Cinnavalininate + 2 Superoxide + 2 Hydrogen peroxide + 2 H+ (R02670, EC 1.11.1.21, 1.11.1.6). Catalysed by catalase: LH23_00940, LH23_21495; catalase-peroxidase: LH23_16230.
Indolepyruvate => Indole-3-acetaldehyde. Indolepyruvate <=> Indole-3-acetaldehyde + CO2 (R01974, EC 4.1.1.74). Catalysed by indolepyruvate decarboxylase: LH23_22180.
Indole-3-acetaldehyde => Indole-3-acetate. Indole-3-acetaldehyde + NAD+ + H2O <=> Indole-3-acetate + NADH + H+ (R02678, EC 1.2.1.3). Catalysed by aldehyde dehydrogenase (NAD+): LH23_16295.
2-Oxoadipate => Glutaryl-CoA. 2-Oxoadipate + CoA + NAD+ <=> Glutaryl-CoA + CO2 + NADH + H+ (R01933, EC 1.2.1.-). Catalysed by dihydrolipoyl dehydrogenase: LH23_09070; 2-oxoglutarate dehydrogenase E2 component (dihydrolipoamide succinyltransferase): LH23_11690.
Crotonoyl-CoA => (S)-3-Hydroxybutanoyl-CoA. (S)-3-Hydroxybutanoyl-CoA <=> Crotonoyl-CoA + H2O (R03026, EC 4.2.1.17). Catalysed by enoyl-CoA hydratase: LH23_16480; 3-hydroxyacyl-CoA dehydrogenase / enoyl-CoA hydratase / 3-hydroxybutyryl-CoA epimerase: fadJ (LH23_21890); 3-hydroxyacyl-CoA dehydrogenase / enoyl-CoA hydratase / 3-hydroxybutyryl-CoA epimerase / enoyl-CoA isomerase: fadB (LH23_06285).
(S)-3-Hydroxybutanoyl-CoA => Acetoacetyl-CoA. (S)-3-Hydroxybutanoyl-CoA + NAD+ <=> Acetoacetyl-CoA + NADH + H+ (R01975, EC 1.1.1.35). Catalysed by 3-hydroxyacyl-CoA dehydrogenase / enoyl-CoA hydratase / 3-hydroxybutyryl-CoA epimerase: fadJ; 3-hydroxyacyl-CoA dehydrogenase / enoyl-CoA hydratase / 3-hydroxybutyryl-CoA epimerase / enoyl-CoA isomerase: fadB.
5-Hydroxyindoleacetaldehyde => 5-Hydroxyindoleacetate. 5-Hydroxyindoleacetaldehyde + NAD+ + H2O <=> 5-Hydroxyindoleacetate + H+ + NADH (R04903, EC 1.2.1.3). Catalysed by aldehyde dehydrogenase (NAD+): LH23_16295.

This pathway is Tryptophan metabolism - Cedecea neteri M006.
KEGG pathway cem00380
Class: Metabolism > Amino acid metabolism
